Novobiocin biosynthesis - Dyella sp. M7H15-1
KEGG pathway dye00401
Organism: Dyella sp. M7H15-1 (Prokaryotes > Bacteria > other Gammaproteobacteria > Dyella)
Projected from a reference pathway through KEGG orthologs, so not all of it need apply to this organism.
Class: Metabolism > Biosynthesis of other secondary metabolites

Reactions
- L-Tyrosine <=> 3-(4-Hydroxyphenyl)pyruvate. L-Tyrosine + 2-Oxoglutarate <=> 3-(4-Hydroxyphenyl)pyruvate + L-Glutamate (R00734, EC 2.6.1.1, 2.6.1.57, 2.6.1.9). Catalysed by aspartate aminotransferase: EO087_04980; histidinol-phosphate aminotransferase: EO087_06550; aromatic-amino-acid transaminase: EO087_11165.
